Metabolic pathways - Acropora millepora (part 2 of 10)
KEGG pathway amil01100
Organism: Acropora millepora (Eukaryotes > Animals > other Eumetazoa > Cnidarians)
Derived from the reference map by orthology, which does not show that the pathway is active here.

[Pentose phosphate pathway (Pentose phosphate cycle) (module M00004, complete in this genome)]
Step 3: 6-Phospho-D-gluconate <=> D-Ribulose 5-phosphate. 6-Phospho-D-gluconate + NADP+ <=> D-Ribulose 5-phosphate + CO2 + NADPH + H+ (R01528, EC 1.1.1.44). Catalysed by 6-phosphogluconate dehydrogenase: 114976577. Alternatively: 6-Phospho-D-gluconate + NAD+ <=> D-Ribulose 5-phosphate + CO2 + NADH + H+ (R10221, EC 1.1.1.343). Catalysed by 6-phosphogluconate dehydrogenase: 114976577.
Step 4: D-Ribulose 5-phosphate <=> D-Xylulose 5-phosphate (R01529, EC 5.1.3.1). Catalysed by ribulose-phosphate 3-epimerase: 114971397.
Step 5: From the product of step 3: D-Ribulose 5-phosphate <=> D-Ribose 5-phosphate. D-Ribose 5-phosphate <=> D-Ribulose 5-phosphate (R01056, EC 5.3.1.6). Catalysed by ribose 5-phosphate isomerase A: 114962033.
Step 6: D-Ribose 5-phosphate + D-Xylulose 5-phosphate <=> Sedoheptulose 7-phosphate + D-Glyceraldehyde 3-phosphate. Sedoheptulose 7-phosphate + D-Glyceraldehyde 3-phosphate <=> D-Ribose 5-phosphate + D-Xylulose 5-phosphate (R01641, EC 2.2.1.1). Catalysed by transketolase: 114962224, 114962225.
Step 7: Sedoheptulose 7-phosphate + D-Glyceraldehyde 3-phosphate <=> D-Erythrose 4-phosphate + D-Fructose 6-phosphate (R08575, EC 2.2.1.2). Catalysed by transaldolase: 114963979.
Step 8: D-Erythrose 4-phosphate + D-Xylulose 5-phosphate <=> D-Fructose 6-phosphate + D-Glyceraldehyde 3-phosphate. D-Fructose 6-phosphate + D-Glyceraldehyde 3-phosphate <=> D-Erythrose 4-phosphate + D-Xylulose 5-phosphate (R01067, EC 2.2.1.1). Catalysed by transketolase: 114962224, 114962225.
Step 9: D-Fructose 6-phosphate <=> alpha-D-Glucose 6-phosphate. alpha-D-Glucose 6-phosphate <=> D-Fructose 6-phosphate (R13199, EC 5.3.1.9). Catalysed by glucose-6-phosphate isomerase: 114952593.
Step 10: alpha-D-Glucose 6-phosphate <=> beta-D-Glucose 6-phosphate (R02739, EC 5.1.3.15, 5.3.1.9). Catalysed by glucose-6-phosphate 1-epimerase: 114953816; glucose-6-phosphate isomerase: 114952593.

[Glycolysis (Embden-Meyerhof pathway), glucose => pyruvate (module M00001, complete in this genome)]
Step 1: alpha-D-Glucose <=> alpha-D-Glucose 6-phosphate. ATP + alpha-D-Glucose <=> ADP + alpha-D-Glucose 6-phosphate (R01786, EC 2.7.1.1). Catalysed by hexokinase: 114975924. Alternatively: alpha-D-Glucose + ADP <=> alpha-D-Glucose 6-phosphate + AMP (R09085, EC 2.7.1.147). Catalysed by ADP-dependent glucokinase: 114973522.
Step 2: alpha-D-Glucose 6-phosphate <=> D-Fructose 6-phosphate. Reaction R13199 (114952593), as in step 9 of module M00004.
Step 3: D-Fructose 6-phosphate <=> D-Fructose 1,6-bisphosphate. ATP + D-Fructose 6-phosphate <=> ADP + D-Fructose 1,6-bisphosphate (R00756, EC 2.7.1.11). Catalysed by 6-phosphofructokinase 1: 114977078.
Step 4: D-Fructose 1,6-bisphosphate <=> Glycerone phosphate + D-Glyceraldehyde 3-phosphate (R01068, EC 4.1.2.13). Catalysed by fructose-bisphosphate aldolase, class I: 114958358.
Step 5: Glycerone phosphate <=> D-Glyceraldehyde 3-phosphate. D-Glyceraldehyde 3-phosphate <=> Glycerone phosphate (R01015, EC 5.3.1.1). Catalysed by triosephosphate isomerase (TIM): 114968120.
Step 6: D-Glyceraldehyde 3-phosphate <=> 3-Phospho-D-glyceroyl phosphate. D-Glyceraldehyde 3-phosphate + Orthophosphate + NAD+ <=> 3-Phospho-D-glyceroyl phosphate + NADH + H+ (R01061, EC 1.2.1.12). Catalysed by glyceraldehyde 3-phosphate dehydrogenase (phosphorylating): 114971206.
Step 7: 3-Phospho-D-glyceroyl phosphate <=> 3-Phospho-D-glycerate. ATP + 3-Phospho-D-glycerate <=> ADP + 3-Phospho-D-glyceroyl phosphate (R01512, EC 2.7.2.3). Catalysed by phosphoglycerate kinase: 114961309.
Step 8: 3-Phospho-D-glycerate <=> 2-Phospho-D-glycerate. 2-Phospho-D-glycerate <=> 3-Phospho-D-glycerate (R01518, EC 5.4.2.12). Catalysed by 2,3-bisphosphoglycerate-independent phosphoglycerate mutase: 114972505.
Step 9: 2-Phospho-D-glycerate <=> Phosphoenolpyruvate. 2-Phospho-D-glycerate <=> Phosphoenolpyruvate + H2O (R00658, EC 4.2.1.11). Catalysed by enolase 1/2/3: 114961926; enolase 4: 114963202.
Step 10: Phosphoenolpyruvate <=> Pyruvate. ATP + Pyruvate <=> ADP + Phosphoenolpyruvate (R00200, EC 2.7.1.40). Catalysed by pyruvate kinase: 114975928.

[O-glycan biosynthesis, mannose type (core M3) (module M00872, complete in this genome)]
Step 1: Dolichyl phosphate D-mannose + [Protein]-L-serine <=> (Man)1 (Ser/Thr)1. Dolichyl phosphate D-mannose + [Protein]-L-serine <=> Dolichyl phosphate + G13027 (R07620, EC 2.4.1.109). Catalysed by dolichyl-phosphate-mannose-protein mannosyltransferase: 114956823, 114963484.
Step 2: (Man)1 (Ser/Thr)1 <=> (GlcNAc)1 (Man)1 (Ser/Thr)1. UDP-N-acetyl-D-glucosamine + G13027 <=> UDP + G13087 (R11407, EC 2.4.1.312). Catalysed by protein O-mannose beta-1,4-N-acetylglucosaminyltransferase: 114957735.
Step 3: (GlcNAc)1 (Man)1 (Ser/Thr)1 <=> O-mannose core M3. G13087 + UDP-N-acetyl-D-galactosamine <=> O-mannose core M3 + UDP (R12292, EC 2.4.1.313). Catalysed by beta-1,3-N-acetylgalactosaminyltransferase 2: 114965109.
Step 4: O-mannose core M3 <=> Phospho-core M3. O-mannose core M3 + ATP <=> Phospho-core M3 + ADP (R12293, EC 2.7.1.183). Catalysed by glycoprotein-mannosyl O6-kinase: 114953313, 114976608.
Step 5: New starting compound: CTP + D-Ribitol 5-phosphate <=> CDP-ribitol. CTP + D-Ribitol 5-phosphate <=> Diphosphate + CDP-ribitol (R02921, EC 2.7.7.40). Catalysed by D-ribitol-5-phosphate cytidylyltransferase: 114948643.
Step 6: CDP-ribitol + Phospho-core M3 <=> (GalNAc)1 (GlcNAc)1 (Man)1 (Rib-ol)1 (P)2 (Ser/Thr)1. Phospho-core M3 + CDP-ribitol <=> G13093 + CMP (R12294, EC 2.7.8.-). Catalysed by fukutin: 114956050.
Step 7: (GalNAc)1 (GlcNAc)1 (Man)1 (Rib-ol)1 (P)2 (Ser/Thr)1 <=> (GalNAc)1 (GlcNAc)1 (Man)1 (Rib-ol)2 (P)3 (Ser/Thr)1. G13093 + CDP-ribitol <=> G13094 + CMP (R12295, EC 2.7.8.-). Catalysed by fukutin-related protein: 114950723, 122964145.
Step 8: (GalNAc)1 (GlcNAc)1 (Man)1 (Rib-ol)2 (P)3 (Ser/Thr)1 <=> (GalNAc)1 (GlcNAc)1 (Man)1 (Rib-ol)2 (Xyl)1 (P)3 (Ser/Thr)1. UDP-D-xylose + G13094 <=> UDP + G13095 (R12244, EC 2.4.2.61). Catalysed by alpha-dystroglycan beta1,4-xylosyltransferase: 114956532.
Step 9: (GalNAc)1 (GlcNAc)1 (Man)1 (Rib-ol)2 (Xyl)1 (P)3 (Ser/Thr)1 <=> (GalNAc)1 (GlcA)1 (GlcNAc)1 (Man)1 (Rib-ol)2 (Xyl)1 (P)3 (Ser/Thr)1. G13095 + UDP-D-glucuronate <=> G13096 + UDP (R12296, EC 2.4.1.-). Catalysed by beta-1,4-glucuronyltransferase 1: 114958382.
Step 10: (GalNAc)1 (GlcA)1 (GlcNAc)1 (Man)1 (Rib-ol)2 (Xyl)1 (P)3 (Ser/Thr)1 <=> (GalNAc)1 (GlcA)1 (GlcNAc)1 (Man)1 (Rib-ol)2 (Xyl)2 (P)3 (Ser/Thr)1. G13096 + UDP-D-xylose <=> G13097 + UDP (R12297, EC 2.4.2.-). Catalysed by glycosyltransferase-like protein LARGE: 114964647.
Step 11: (GalNAc)1 (GlcA)1 (GlcNAc)1 (Man)1 (Rib-ol)2 (Xyl)2 (P)3 (Ser/Thr)1 <=> (GalNAc)1 (GlcA)2 (GlcNAc)1 (Man)1 (Rib-ol)2 (Xyl)2 (P)3 (Ser/Thr)1. G13097 + UDP-D-glucuronate <=> G13098 + UDP (R12298, EC 2.4.1.-). Catalysed by glycosyltransferase-like protein LARGE: 114964647.

[De novo purine biosynthesis, PRPP + glutamine => IMP (module M00048, complete in this genome)]
Step 1: 5-Phospho-alpha-D-ribose 1-diphosphate + L-Glutamine <=> 5-Phosphoribosylamine. 5-Phosphoribosylamine + Diphosphate + L-Glutamate <=> L-Glutamine + 5-Phospho-alpha-D-ribose 1-diphosphate + H2O (R01072, EC 2.4.2.14). Catalysed by amidophosphoribosyltransferase: 114970395.
Step 2: 5-Phosphoribosylamine <=> 5'-Phosphoribosylglycinamide. ATP + 5-Phosphoribosylamine + Glycine <=> ADP + Orthophosphate + 5'-Phosphoribosylglycinamide (R04144, EC 6.3.4.13). Catalysed by phosphoribosylamine--glycine ligase / phosphoribosylglycinamide formyltransferase / phosphoribosylformylglycinamidine cyclo-ligase: 114954638.
Step 3: 5'-Phosphoribosylglycinamide <=> 5'-Phosphoribosyl-N-formylglycinamide. 10-Formyltetrahydrofolate + 5'-Phosphoribosylglycinamide <=> Tetrahydrofolate + 5'-Phosphoribosyl-N-formylglycinamide (R04325, EC 2.1.2.2). Catalysed by phosphoribosylamine--glycine ligase / phosphoribosylglycinamide formyltransferase / phosphoribosylformylglycinamidine cyclo-ligase: 114954638.
Step 4: 5'-Phosphoribosyl-N-formylglycinamide <=> 2-(Formamido)-N1-(5'-phosphoribosyl)acetamidine. ATP + 5'-Phosphoribosyl-N-formylglycinamide + L-Glutamine + H2O <=> ADP + Orthophosphate + 2-(Formamido)-N1-(5'-phosphoribosyl)acetamidine + L-Glutamate (R04463, EC 6.3.5.3). Catalysed by phosphoribosylformylglycinamidine synthase: 114948435.
Step 5: 2-(Formamido)-N1-(5'-phosphoribosyl)acetamidine <=> Aminoimidazole ribotide. ATP + 2-(Formamido)-N1-(5'-phosphoribosyl)acetamidine <=> ADP + Orthophosphate + Aminoimidazole ribotide (R04208, EC 6.3.3.1). Catalysed by phosphoribosylamine--glycine ligase / phosphoribosylglycinamide formyltransferase / phosphoribosylformylglycinamidine cyclo-ligase: 114954638.
Step 6: Aminoimidazole ribotide <=> 5-Carboxyamino-1-(5-phospho-D-ribosyl)imidazole. Reaction R07404. No gene is listed for this step.
Step 7: 5-Carboxyamino-1-(5-phospho-D-ribosyl)imidazole <=> 1-(5-Phospho-D-ribosyl)-5-amino-4-imidazolecarboxylate. Reaction R07405. No gene is listed for this step.
Alternative to steps 6-7: Aminoimidazole ribotide <=> 1-(5-Phospho-D-ribosyl)-5-amino-4-imidazolecarboxylate. 1-(5-Phospho-D-ribosyl)-5-amino-4-imidazolecarboxylate <=> Aminoimidazole ribotide + CO2 (R04209, EC 4.1.1.21). Catalysed by phosphoribosylaminoimidazole carboxylase / phosphoribosylaminoimidazole-succinocarboxamide synthase: 114970396.
Step 8: 1-(5-Phospho-D-ribosyl)-5-amino-4-imidazolecarboxylate <=> 1-(5'-Phosphoribosyl)-5-amino-4-(N-succinocarboxamide)-imidazole. ATP + 1-(5-Phospho-D-ribosyl)-5-amino-4-imidazolecarboxylate + L-Aspartate <=> ADP + Orthophosphate + 1-(5'-Phosphoribosyl)-5-amino-4-(N-succinocarboxamide)-imidazole (R04591, EC 6.3.2.6). Catalysed by phosphoribosylaminoimidazole carboxylase / phosphoribosylaminoimidazole-succinocarboxamide synthase: 114970396.
Step 9: 1-(5'-Phosphoribosyl)-5-amino-4-(N-succinocarboxamide)-imidazole <=> 1-(5'-Phosphoribosyl)-5-amino-4-imidazolecarboxamide. 1-(5'-Phosphoribosyl)-5-amino-4-(N-succinocarboxamide)-imidazole <=> Fumarate + 1-(5'-Phosphoribosyl)-5-amino-4-imidazolecarboxamide (R04559, EC 4.3.2.2). Catalysed by adenylosuccinate lyase: 114976675.
Step 10: 1-(5'-Phosphoribosyl)-5-amino-4-imidazolecarboxamide <=> 1-(5'-Phosphoribosyl)-5-formamido-4-imidazolecarboxamide. 10-Formyltetrahydrofolate + 1-(5'-Phosphoribosyl)-5-amino-4-imidazolecarboxamide <=> Tetrahydrofolate + 1-(5'-Phosphoribosyl)-5-formamido-4-imidazolecarboxamide (R04560, EC 2.1.2.3). Catalysed by phosphoribosylaminoimidazolecarboxamide formyltransferase / IMP cyclohydrolase: 114956297.
Step 11: 1-(5'-Phosphoribosyl)-5-formamido-4-imidazolecarboxamide <=> IMP. IMP + H2O <=> 1-(5'-Phosphoribosyl)-5-formamido-4-imidazolecarboxamide (R01127, EC 3.5.4.10). Catalysed by phosphoribosylaminoimidazolecarboxamide formyltransferase / IMP cyclohydrolase: 114956297.

[Gluconeogenesis, oxaloacetate => fructose-6P (module M00003, complete in this genome)]
Step 1: Oxaloacetate <=> Phosphoenolpyruvate. GTP + Oxaloacetate <=> GDP + Phosphoenolpyruvate + CO2 (R00431, EC 4.1.1.32). Catalysed by phosphoenolpyruvate carboxykinase (GTP): 114966513, 114966514. Alternatively: ITP + Oxaloacetate <=> IDP + Phosphoenolpyruvate + CO2 (R00726, EC 4.1.1.32). Catalysed by phosphoenolpyruvate carboxykinase (GTP): 114966513, 114966514.
Step 2: Phosphoenolpyruvate <=> 2-Phospho-D-glycerate. Reaction R00658 (114961926, 114963202), as in step 9 of module M00001.
Step 3: 2-Phospho-D-glycerate <=> 3-Phospho-D-glycerate. Reaction R01518 (114972505), as in step 8 of module M00001.
Step 4: 3-Phospho-D-glycerate <=> 3-Phospho-D-glyceroyl phosphate. Reaction R01512 (114961309), as in step 7 of module M00001.
Step 5: 3-Phospho-D-glyceroyl phosphate <=> D-Glyceraldehyde 3-phosphate. Reaction R01061 (114971206), as in step 6 of module M00001.
Step 6: D-Glyceraldehyde 3-phosphate <=> Glycerone phosphate. Reaction R01015 (114968120), as in step 5 of module M00001.
Step 7: Glycerone phosphate + D-Glyceraldehyde 3-phosphate <=> D-Fructose 1,6-bisphosphate. Reaction R01068 (114958358), as in step 4 of module M00001.
Step 8: D-Fructose 1,6-bisphosphate <=> D-Fructose 6-phosphate. D-Fructose 1,6-bisphosphate + H2O <=> D-Fructose 6-phosphate + Orthophosphate (R00762, EC 3.1.3.11). Catalysed by fructose-1,6-bisphosphatase I: 114950888.

[Glucuronate pathway (uronate pathway) (module M00014, complete in this genome)]
Step 1: UDP-glucose <=> UDP-glucuronate. UDP-glucose + H2O + 2 NAD+ <=> UDP-glucuronate + 2 NADH + 2 H+ (R00286, EC 1.1.1.22). Catalysed by UDPglucose 6-dehydrogenase: 114971087.
Step 2: UDP-glucuronate <=> beta-D-Glucuronoside. UDP-glucuronate + ROH <=> UDP + beta-D-Glucuronoside (R01383, EC 2.4.1.17). Catalysed by glucuronosyltransferase: 114957128, 114958919, 114961724, 114970092, 122959884, 122962232.
Step 3: beta-D-Glucuronoside <=> D-Glucuronate. H2O + beta-D-Glucuronoside <=> D-Glucuronate + Alcohol (R01478, EC 3.2.1.31). Catalysed by beta-glucuronidase: 114952731, 114952732, 114960124.
Step 4: D-Glucuronate <=> L-Gulonate. L-Gulonate + NADP+ <=> D-Glucuronate + NADPH + H+ (R01481, EC 1.1.1.2). Catalysed by alcohol dehydrogenase (NADP+): 114957389, 114957579, 114976714, 122960422.
Step 5: L-Gulonate <=> 3-Dehydro-L-gulonate. L-Gulonate + NAD+ <=> 3-Dehydro-L-gulonate + NADH + H+ (R02640, EC 1.1.1.45). Catalysed by L-gulonate 3-dehydrogenase: 114975193.
Step 6: 3-Dehydro-L-gulonate <=> L-Xylulose. 3-Dehydro-L-gulonate <=> L-Xylulose + CO2 (R01905, EC 4.1.1.34). Catalysed by dehydro-L-gulonate decarboxylase: 114958244.
Step 7: L-Xylulose <=> Xylitol. Xylitol + NADP+ <=> L-Xylulose + NADPH + H+ (R01904, EC 1.1.1.10). Catalysed by L-xylulose reductase: 114977013.
Step 8: Xylitol <=> D-Xylulose. Xylitol + NAD+ <=> D-Xylulose + NADH + H+ (R01896, EC 1.1.1.14). Catalysed by L-iditol 2-dehydrogenase: 114968753.
Step 9: D-Xylulose <=> D-Xylulose 5-phosphate. ATP + D-Xylulose <=> ADP + D-Xylulose 5-phosphate (R01639, EC 2.7.1.17). Catalysed by xylulokinase: 114977756.

[Adenine ribonucleotide degradation, AMP => Urate (module M00958, complete in this genome)]
Step 1: AMP <=> IMP. AMP + H2O <=> IMP + Ammonia (R00181, EC 3.5.4.6). Catalysed by AMP deaminase: 114969900, 122961625.
Step 2: IMP <=> Inosine. IMP + H2O <=> Inosine + Orthophosphate (R01126, EC 3.1.3.5). Catalysed by 5'-nucleotidase: 114955557, 114956311; 5'-nucleotidase: 114949936, 114953096.
Step 3: From the substrate of step 1: AMP <=> Adenosine. AMP + H2O <=> Adenosine + Orthophosphate (R00183, EC 3.1.3.5). Catalysed by 5'-nucleotidase: 114955557, 114956311; 5'-nucleotidase: 114949936, 114953096.
Step 4: Adenosine <=> Inosine. Adenosine + H2O <=> Inosine + Ammonia (R01560, EC 3.5.4.4). Catalysed by adenosine deaminase: 114970870; purine-nucleoside/S-methyl-5'-thioadenosine phosphorylase / adenosine deaminase: 114960329.
Step 5: Inosine <=> Hypoxanthine. Inosine + Orthophosphate <=> Hypoxanthine + alpha-D-Ribose 1-phosphate (R01863, EC 2.4.2.1). Catalysed by purine-nucleoside phosphorylase: 114962127; purine-nucleoside/S-methyl-5'-thioadenosine phosphorylase / adenosine deaminase: 114960329.
Step 6: Hypoxanthine <=> Xanthine. Hypoxanthine + NAD+ + H2O <=> Xanthine + NADH + H+ (R01768, EC 1.17.1.4). Catalysed by xanthine dehydrogenase/oxidase: 114963640, 114975650, 114975704. Alternatively: Hypoxanthine + Oxygen + H2O <=> Xanthine + Hydrogen peroxide (R01769, EC 1.17.3.2). Catalysed by xanthine dehydrogenase/oxidase: 114963640, 114975650, 114975704.
Step 7: Xanthine <=> Urate. Xanthine + NAD+ + H2O <=> Urate + NADH + H+ (R02103, EC 1.17.1.4). Catalysed by xanthine dehydrogenase/oxidase: 114963640, 114975650, 114975704. Alternatively: Xanthine + H2O + Oxygen <=> Urate + Hydrogen peroxide (R02107, EC 1.17.3.2). Catalysed by xanthine dehydrogenase/oxidase: 114963640, 114975650, 114975704.

[Deoxyribonucleotide biosynthesis, ADP/GDP/CDP/UDP => dATP/dGTP/dCTP/dUTP (module M00053, complete in this genome)]
Step 1: ADP <=> dADP. dADP + Thioredoxin disulfide + H2O <=> Thioredoxin + ADP (R02017, EC 1.17.4.1). Catalysed by ribonucleoside-diphosphate reductase subunit M1: 114955645; ribonucleoside-diphosphate reductase subunit M2: 114960385.
Step 2: dADP <=> dATP. ATP + dADP <=> ADP + dATP (R01137, EC 2.7.4.6). Catalysed by nucleoside-diphosphate kinase: 114953545, 114957918, 114960342; adenylate/nucleoside-diphosphate kinase: 114959684.
Step 3: New starting compound: GDP <=> dGDP. dGDP + Thioredoxin disulfide + H2O <=> GDP + Thioredoxin (R02019, EC 1.17.4.1). Catalysed by ribonucleoside-diphosphate reductase subunit M1: 114955645; ribonucleoside-diphosphate reductase subunit M2: 114960385.
Step 4: dGDP <=> dGTP. ATP + dGDP <=> ADP + dGTP (R01857, EC 2.7.4.6). Catalysed by nucleoside-diphosphate kinase: 114953545, 114957918, 114960342; adenylate/nucleoside-diphosphate kinase: 114959684.
Step 5: New starting compound: CDP <=> dCDP. dCDP + Thioredoxin disulfide + H2O <=> Thioredoxin + CDP (R02024, EC 1.17.4.1). Catalysed by ribonucleoside-diphosphate reductase subunit M1: 114955645; ribonucleoside-diphosphate reductase subunit M2: 114960385.
Step 6: dCDP <=> dCTP. ATP + dCDP <=> ADP + dCTP (R02326, EC 2.7.4.6). Catalysed by nucleoside-diphosphate kinase: 114953545, 114957918, 114960342; adenylate/nucleoside-diphosphate kinase: 114959684.
Step 7: New starting compound: UDP <=> dUDP. dUDP + Thioredoxin disulfide + H2O <=> Thioredoxin + UDP (R02018, EC 1.17.4.1). Catalysed by ribonucleoside-diphosphate reductase subunit M1: 114955645; ribonucleoside-diphosphate reductase subunit M2: 114960385.
Step 8: dUDP <=> dUTP. ATP + dUDP <=> ADP + dUTP (R02331, EC 2.7.4.6). Catalysed by nucleoside-diphosphate kinase: 114953545, 114957918, 114960342; adenylate/nucleoside-diphosphate kinase: 114959684.

[Heparan sulfate degradation (module M00078, complete in this genome)]
Step 1: Heparan sulfate <=> (GlcA)2 (GlcN)1 (GlcNAc)1 (LIdoA)1 (S)4. Heparan sulfate + H2O <=> Heparan sulfate + G13034 (R07811, EC 3.2.1.166). Catalysed by heparanase: 114958108, 114973352.
Step 2: (GlcA)2 (GlcN)1 (GlcNAc)1 (LIdoA)1 (S)4 <=> (GlcA)2 (GlcN)1 (GlcNAc)1 (LIdoA)1 (S)3. G13034 + H2O <=> G13035 + Sulfate (R07812, EC 3.1.6.13). Catalysed by iduronate 2-sulfatase: 114970454.
Step 3: (GlcA)2 (GlcN)1 (GlcNAc)1 (LIdoA)1 (S)3 <=> (GlcA)2 (GlcN)1 (GlcNAc)1 (S)3. G13035 + H2O <=> G13036 + L-Iduronic acid (R07813, EC 3.2.1.76). Catalysed by L-iduronidase: 114946909.
Step 4: (GlcA)2 (GlcN)1 (GlcNAc)1 (S)3 <=> (GlcA)2 (GlcN)1 (GlcNAc)1 (S)2. G13036 + H2O <=> G13037 + Sulfate (R07814, EC 3.10.1.1). Catalysed by N-sulfoglucosamine sulfohydrolase: 114964843.
Step 5: (GlcA)2 (GlcN)1 (GlcNAc)1 (S)2 <=> (GlcA)2 (GlcNAc)2 (S)2. Acetyl-CoA + G13037 <=> CoA + G13038 (R07815, EC 2.3.1.78). Catalysed by heparan-alpha-glucosaminide N-acetyltransferase: 114946788, 114946814.
Step 6: (GlcA)2 (GlcNAc)2 (S)2 <=> (GlcA)2 (GlcNAc)1 (S)2. G13038 + H2O <=> G13039 + N-Acetyl-D-glucosamine (R07816, EC 3.2.1.50). Catalysed by alpha-N-acetylglucosaminidase: 114957734.
Step 7: (GlcA)2 (GlcNAc)1 (S)2 <=> (GlcA)2 (GlcNAc)1 (S)1. Reaction R07817. No gene is listed for this step.
Step 8: (GlcA)2 (GlcNAc)1 (S)1 <=> (GlcA)1 (GlcNAc)1 (S)1. G13040 + H2O <=> G09660 + D-Glucuronate (R07818, EC 3.2.1.31). Catalysed by beta-glucuronidase: 114952731, 114952732, 114960124.
Step 9: (GlcA)1 (GlcNAc)1 (S)1 <=> (GlcA)1 (GlcNAc)1. G09660 + H2O <=> G02632 + Sulfate (R07819, EC 3.1.6.14). Catalysed by N-acetylglucosamine-6-sulfatase: 114968864.

[beta-Oxidation, peroxisome, VLCFA (module M00861, complete in this genome)]
Step 1: (6Z,9Z,12Z,15Z,18Z,21Z)-Tetracosahexaenoyl-CoA => (2E,6Z,9Z,12Z,15Z,18Z,21Z)-Tetracosaheptaenoyl-CoA. (6Z,9Z,12Z,15Z,18Z,21Z)-Tetracosahexaenoyl-CoA + Oxygen <=> (2E,6Z,9Z,12Z,15Z,18Z,21Z)-Tetracosaheptaenoyl-CoA + Hydrogen peroxide (R07934, EC 1.3.3.6). Catalysed by acyl-CoA oxidase: 114958555, 114965221, 114970849, 114972057.
Step 2: (2E,6Z,9Z,12Z,15Z,18Z,21Z)-Tetracosaheptaenoyl-CoA => (3R,6Z,9Z,12Z,15Z,18Z,21Z)-3-Hydroxytetracosahexaenoyl-CoA. (3R,6Z,9Z,12Z,15Z,18Z,21Z)-3-Hydroxytetracosahexaenoyl-CoA <=> (2E,6Z,9Z,12Z,15Z,18Z,21Z)-Tetracosaheptaenoyl-CoA + H2O (R07935, EC 4.2.1.119). Catalysed by (3R)-3-hydroxyacyl-CoA dehydrogenase / 3a,7a,12a-trihydroxy-5b-cholest-24-enoyl-CoA hydratase / enoyl-CoA hydratase 2: 114958545.
Step 3: (3R,6Z,9Z,12Z,15Z,18Z,21Z)-3-Hydroxytetracosahexaenoyl-CoA => (6Z,9Z,12Z,15Z,18Z,21Z)-3-Oxotetracosahexaenoyl-CoA. (3R,6Z,9Z,12Z,15Z,18Z,21Z)-3-Hydroxytetracosahexaenoyl-CoA + NAD+ <=> (6Z,9Z,12Z,15Z,18Z,21Z)-3-Oxotetracosahexaenoyl-CoA + NADH + H+ (R07936, EC 1.1.1.-). Catalysed by (3R)-3-hydroxyacyl-CoA dehydrogenase / 3a,7a,12a-trihydroxy-5b-cholest-24-enoyl-CoA hydratase / enoyl-CoA hydratase 2: 114958545.
Step 4: (6Z,9Z,12Z,15Z,18Z,21Z)-3-Oxotetracosahexaenoyl-CoA => (4Z,7Z,10Z,13Z,16Z,19Z)-Docosahexaenoyl-CoA. (4Z,7Z,10Z,13Z,16Z,19Z)-Docosahexaenoyl-CoA + Acetyl-CoA <=> CoA + (6Z,9Z,12Z,15Z,18Z,21Z)-3-Oxotetracosahexaenoyl-CoA (R07937, EC 2.3.1.176). Catalysed by sterol carrier protein 2: 114970597.
Step 5: New starting compound: (6Z,9Z,12Z,15Z,18Z)-Tetracosapentaenoyl-CoA => (2E,6Z,9Z,12Z,15Z,18Z)-Tetracosahexaenoyl-CoA. (6Z,9Z,12Z,15Z,18Z)-Tetracosapentaenoyl-CoA + Oxygen <=> (2E,6Z,9Z,12Z,15Z,18Z)-Tetracosahexaenoyl-CoA + Hydrogen peroxide (R07950, EC 1.3.3.6). Catalysed by acyl-CoA oxidase: 114958555, 114965221, 114970849, 114972057.
Step 6: (2E,6Z,9Z,12Z,15Z,18Z)-Tetracosahexaenoyl-CoA => (3R,6Z,9Z,12Z,15Z,18Z)-3-Hydroxytetracosapentaenoyl-CoA. (3R,6Z,9Z,12Z,15Z,18Z)-3-Hydroxytetracosapentaenoyl-CoA <=> (2E,6Z,9Z,12Z,15Z,18Z)-Tetracosahexaenoyl-CoA + H2O (R07951, EC 4.2.1.119). Catalysed by (3R)-3-hydroxyacyl-CoA dehydrogenase / 3a,7a,12a-trihydroxy-5b-cholest-24-enoyl-CoA hydratase / enoyl-CoA hydratase 2: 114958545.
Step 7: (3R,6Z,9Z,12Z,15Z,18Z)-3-Hydroxytetracosapentaenoyl-CoA => (6Z,9Z,12Z,15Z,18Z)-3-Oxotetracosapentaenoyl-CoA. (3R,6Z,9Z,12Z,15Z,18Z)-3-Hydroxytetracosapentaenoyl-CoA + NAD+ <=> (6Z,9Z,12Z,15Z,18Z)-3-Oxotetracosapentaenoyl-CoA + NADH + H+ (R07952, EC 1.1.1.-). Catalysed by (3R)-3-hydroxyacyl-CoA dehydrogenase / 3a,7a,12a-trihydroxy-5b-cholest-24-enoyl-CoA hydratase / enoyl-CoA hydratase 2: 114958545.
Step 8: (6Z,9Z,12Z,15Z,18Z)-3-Oxotetracosapentaenoyl-CoA => (4Z,7Z,10Z,13Z,16Z)-Docosapentaenoyl-CoA. (4Z,7Z,10Z,13Z,16Z)-Docosapentaenoyl-CoA + Acetyl-CoA <=> CoA + (6Z,9Z,12Z,15Z,18Z)-3-Oxotetracosapentaenoyl-CoA (R07953, EC 2.3.1.176). Catalysed by sterol carrier protein 2: 114970597.

[Heme biosynthesis, animals and fungi, glycine => heme (module M00868, complete in this genome)]
Step 1: Glycine <=> 5-Aminolevulinate. Succinyl-CoA + Glycine <=> 5-Aminolevulinate + CoA + CO2 (R00830, EC 2.3.1.37). Catalysed by 5-aminolevulinate synthase: 114953733.
Step 2: 5-Aminolevulinate <=> Porphobilinogen. 2 5-Aminolevulinate <=> Porphobilinogen + 2 H2O (R00036, EC 4.2.1.24). Catalysed by porphobilinogen synthase: 114975753, 122962360.
Step 3: Porphobilinogen <=> Hydroxymethylbilane. 4 Porphobilinogen + H2O <=> Hydroxymethylbilane + 4 Ammonia (R00084, EC 2.5.1.61). Catalysed by hydroxymethylbilane synthase: 114953926.
Step 4: Hydroxymethylbilane <=> Uroporphyrinogen III. Hydroxymethylbilane <=> Uroporphyrinogen III + H2O (R03165, EC 4.2.1.75). Catalysed by uroporphyrinogen-III synthase: 114973439.
Step 5: Uroporphyrinogen III <=> Coproporphyrinogen III. Uroporphyrinogen III <=> Coproporphyrinogen III + 4 CO2 (R03197, EC 4.1.1.37). Catalysed by uroporphyrinogen decarboxylase: 114961336.
Step 6: Coproporphyrinogen III <=> Protoporphyrinogen IX. Coproporphyrinogen III + Oxygen <=> Protoporphyrinogen IX + 2 CO2 + 2 H2O (R03220, EC 1.3.3.3). Catalysed by coproporphyrinogen III oxidase: 114955975.
Step 7: Protoporphyrinogen IX <=> Protoporphyrin. Protoporphyrinogen IX + 3 Oxygen <=> Protoporphyrin + 3 Hydrogen peroxide (R03222, EC 1.3.3.4). Catalysed by protoporphyrinogen/coproporphyrinogen III oxidase: 114954404.
Step 8: Protoporphyrin <=> Heme. Protoporphyrin + Fe2+ <=> Heme + 2 H+ (R00310, EC 4.98.1.1). Catalysed by protoporphyrin/coproporphyrin ferrochelatase: 114956227.

[NAD biosynthesis, tryptophan => quinolinate => NAD (module M00912, complete in this genome)]
Step 1: L-Tryptophan <=> L-Formylkynurenine. L-Tryptophan + Oxygen <=> L-Formylkynurenine (R00678, EC 1.13.11.11, 1.13.11.52). Catalysed by tryptophan 2,3-dioxygenase: 114964991; indoleamine 2,3-dioxygenase: 114958243, 114958245.
Step 2: L-Formylkynurenine <=> L-Kynurenine. L-Formylkynurenine + H2O <=> Formate + L-Kynurenine (R01959, EC 3.5.1.9). Catalysed by arylformamidase: 114967524, 114967525, 122960321.
Step 3: L-Kynurenine <=> 3-Hydroxy-L-kynurenine. L-Kynurenine + Oxygen + NADPH + H+ <=> 3-Hydroxy-L-kynurenine + NADP+ + H2O (R01960, EC 1.14.13.9). Catalysed by kynurenine 3-monooxygenase: 114975315.
Step 4: 3-Hydroxy-L-kynurenine <=> 3-Hydroxyanthranilate. 3-Hydroxy-L-kynurenine + H2O <=> 3-Hydroxyanthranilate + L-Alanine (R02668, EC 3.7.1.3). Catalysed by kynureninase: 114965983.
Step 5: 3-Hydroxyanthranilate <=> 2-Amino-3-carboxymuconate semialdehyde. 3-Hydroxyanthranilate + Oxygen <=> 2-Amino-3-carboxymuconate semialdehyde (R02665, EC 1.13.11.6). Catalysed by 3-hydroxyanthranilate 3,4-dioxygenase: 114947476.
Step 6: 2-Amino-3-carboxymuconate semialdehyde <=> Quinolinate. Quinolinate + H2O <=> 2-Amino-3-carboxymuconate semialdehyde (R04293). Non-enzymatic.
Step 7: Quinolinate <=> Nicotinate D-ribonucleotide. Nicotinate D-ribonucleotide + Diphosphate + CO2 <=> Quinolinate + 5-Phospho-alpha-D-ribose 1-diphosphate (R03348, EC 2.4.2.19). Catalysed by nicotinate-nucleotide pyrophosphorylase (carboxylating): 114971959.
Step 8: Nicotinate D-ribonucleotide <=> Deamino-NAD+. ATP + Nicotinate D-ribonucleotide <=> Diphosphate + Deamino-NAD+ (R03005, EC 2.7.7.1, 2.7.7.18). Catalysed by nicotinamide mononucleotide adenylyltransferase: 114962632.
Step 9: Deamino-NAD+ <=> NAD+. ATP + Deamino-NAD+ + L-Glutamine + H2O <=> AMP + Diphosphate + NAD+ + L-Glutamate (R00257, EC 6.3.5.1). Catalysed by NAD+ synthase (glutamine-hydrolysing): 114968139.

[Ubiquinone biosynthesis, eukaryotes, 4-hydroxybenzoate + polyprenyl-PP => ubiquinone (module M00128, complete in this genome)]
Step 1: 4-Hydroxybenzoate + all-trans-Polyprenyl diphosphate <=> 4-Hydroxy-3-polyprenylbenzoate. all-trans-Polyprenyl diphosphate + 4-Hydroxybenzoate <=> 4-Hydroxy-3-polyprenylbenzoate + Diphosphate (R05000, EC 2.5.1.39). Catalysed by 4-hydroxybenzoate polyprenyltransferase: 114968850.
Step 2: 4-Hydroxy-3-polyprenylbenzoate <=> 3,4-Dihydroxy-5-polyprenylbenzoate. 4-Hydroxy-3-polyprenylbenzoate + 2 Reduced [2Fe-2S] ferredoxin + Oxygen + 2 H+ <=> 3,4-Dihydroxy-5-polyprenylbenzoate + 2 Oxidized [2Fe-2S] ferredoxin + H2O (R08770, EC 1.14.15.45). Catalysed by 4-hydroxy-3-polyprenylbenzoate 5-hydroxylase / 2-methoxy-6-polyprenylphenol 4-hydroxylase: 114966280.
Step 3: 3,4-Dihydroxy-5-polyprenylbenzoate <=> 3-Methoxy-4-hydroxy-5-polyprenylbenzoate. 3,4-Dihydroxy-5-polyprenylbenzoate + S-Adenosyl-L-methionine <=> 3-Methoxy-4-hydroxy-5-polyprenylbenzoate + S-Adenosyl-L-homocysteine (R08771, EC 2.1.1.114). Catalysed by polyprenyldihydroxybenzoate methyltransferase / 3-demethylubiquinol 3-O-methyltransferase: 114970399.
Step 4: 3-Methoxy-4-hydroxy-5-polyprenylbenzoate <=> 2-Polyprenyl-6-methoxyphenol. 3-Methoxy-4-hydroxy-5-polyprenylbenzoate <=> 2-Polyprenyl-6-methoxyphenol + CO2 (R08772, EC 4.1.1.130). Catalysed by 4-hydroxy-3-methoxy-5-polyprenylbenzoate decarboxylase: 114961129.
Step 5: 2-Polyprenyl-6-methoxyphenol <=> 2-Methoxy-6-all-trans-polyprenyl-1,4-benzoquinol. 2-Polyprenyl-6-methoxyphenol + 2 Reduced [2Fe-2S] ferredoxin + Oxygen + 2 H+ <=> 2-Methoxy-6-all-trans-polyprenyl-1,4-benzoquinol + 2 Oxidized [2Fe-2S] ferredoxin + H2O (R13426, EC 1.14.15.46). Catalysed by 4-hydroxy-3-polyprenylbenzoate 5-hydroxylase / 2-methoxy-6-polyprenylphenol 4-hydroxylase: 114966280.
Step 6: 2-Methoxy-6-all-trans-polyprenyl-1,4-benzoquinol <=> 5-Methoxy-2-methyl-3-(all-trans-polyprenyl)benzene-1,4-diol. S-Adenosyl-L-methionine + 2-Methoxy-6-all-trans-polyprenyl-1,4-benzoquinol <=> S-Adenosyl-L-homocysteine + 5-Methoxy-2-methyl-3-(all-trans-polyprenyl)benzene-1,4-diol (R09737, EC 2.1.1.201). Catalysed by 2-methoxy-6-polyprenyl-1,4-benzoquinol methylase: 114960159.
Step 7: 5-Methoxy-2-methyl-3-(all-trans-polyprenyl)benzene-1,4-diol => 2-Polyprenyl-3-methyl-6-methoxy-1,4-benzoquinone. Reaction R13456. No gene is listed for this step.
Step 8: 2-Polyprenyl-3-methyl-6-methoxy-1,4-benzoquinone <=> 2-Polyprenyl-3-methyl-5-hydroxy-6-methoxy-1,4-benzoquinone. 2-Polyprenyl-3-methyl-6-methoxy-1,4-benzoquinone + NADH + Oxygen <=> 2-Polyprenyl-3-methyl-5-hydroxy-6-methoxy-1,4-benzoquinone + NAD+ + H2O (R13408, EC 1.14.13.253). Catalysed by 3-demethoxyubiquinone 3-hydroxylase (NADH): 114947374, 122947718.
Step 9: 2-Polyprenyl-3-methyl-5-hydroxy-6-methoxy-1,4-benzoquinone <=> Ubiquinone. 2-Polyprenyl-3-methyl-5-hydroxy-6-methoxy-1,4-benzoquinone + S-Adenosyl-L-methionine <=> Ubiquinone + S-Adenosyl-L-homocysteine (R08781, EC 2.1.1.64). Catalysed by polyprenyldihydroxybenzoate methyltransferase / 3-demethylubiquinol 3-O-methyltransferase: 114970399.

[Ascorbate biosynthesis, animals, glucose-1P => ascorbate (module M00129, complete in this genome)]
Step 1: D-Glucose 1-phosphate <=> UDP-glucose. UTP + D-Glucose 1-phosphate <=> Diphosphate + UDP-glucose (R00289, EC 2.7.7.9). Catalysed by UTP--glucose-1-phosphate uridylyltransferase: 114969088.
Step 2: UDP-glucose <=> UDP-glucuronate. Reaction R00286 (114971087), as in step 1 of module M00014.
Step 3: UDP-glucuronate <=> beta-D-Glucuronoside. Reaction R01383 (114957128, 114958919, 114961724, 114970092, 122959884, 122962232), as in step 2 of module M00014.
Step 4: beta-D-Glucuronoside <=> D-Glucuronate. Reaction R01478 (114952731, 114952732, 114960124), as in step 3 of module M00014.
Step 5: D-Glucuronate <=> L-Gulonate. Reaction R01481 (114957389, 114957579, 114976714, 122960422), as in step 4 of module M00014.
Step 6: L-Gulonate <=> L-Gulono-1,4-lactone. L-Gulono-1,4-lactone + H2O <=> L-Gulonate (R02933, EC 3.1.1.17). Catalysed by gluconolactonase: 114962711.
Step 7: L-Gulono-1,4-lactone => Ascorbate. L-Gulono-1,4-lactone + Oxygen <=> L-xylo-Hexulonolactone + Hydrogen peroxide (R03184, EC 1.1.3.8). Catalysed by L-gulonolactone oxidase: 114949995, 114975807. Then: Ascorbate <=> L-xylo-Hexulonolactone (R00647). Non-enzymatic. Alternatively: L-Gulono-1,4-lactone + Oxygen <=> Ascorbate + Hydrogen peroxide (R10053, EC 1.1.3.8). Catalysed by L-gulonolactone oxidase: 114949995, 114975807.

[Tryptophan metabolism, tryptophan => kynurenine => 2-aminomuconate (module M00038, complete in this genome)]
Step 1: L-Tryptophan <=> L-Formylkynurenine. Reaction R00678 (114964991, 114958243, 114958245), as in step 1 of module M00912.
Step 2: L-Formylkynurenine <=> L-Kynurenine. Reaction R01959 (114967524, 114967525, 122960321), as in step 2 of module M00912.
Step 3: L-Kynurenine <=> 3-Hydroxy-L-kynurenine. Reaction R01960 (114975315), as in step 3 of module M00912.
Step 4: 3-Hydroxy-L-kynurenine <=> 3-Hydroxyanthranilate. Reaction R02668 (114965983), as in step 4 of module M00912.
Step 5: 3-Hydroxyanthranilate <=> 2-Amino-3-carboxymuconate semialdehyde. Reaction R02665 (114947476), as in step 5 of module M00912.
Step 6: 2-Amino-3-carboxymuconate semialdehyde <=> 2-Aminomuconate semialdehyde. 2-Amino-3-carboxymuconate semialdehyde <=> 2-Aminomuconate semialdehyde + CO2 (R04323, EC 4.1.1.45). Catalysed by aminocarboxymuconate-semialdehyde decarboxylase: 114964325.
